AGORA2 Enterococcus faecalis SF24397: Pentose phosphate pathway
Organism: Enterococcus faecalis SF24397
24 reactions and 18 genes.

1. Deoxyribokinase, EC 2.7.1.15
   ATP + 2-deoxy-D-ribose -> 2-deoxy-D-ribose 5-phosphate(2-) + ADP + H+  (cytosol)
   Genes: UCA_RS15960

2. 2-Deoxy-D-ribose-5-phosphate acetaldehyde-lyase, EC 4.1.2.4
   2-deoxy-D-ribose 5-phosphate(2-) <-> Acetaldehyde + Glyceraldehyde 3-phosphate  (cytosol)
   Genes: UCA_RS18785

3. Transketolase, EC 2.2.1.1
   alpha-D-Ribose 5-phosphate + D-xylulose 5-phosphate(2-) <-> Glyceraldehyde 3-phosphate + Sedoheptulose 7-phosphate  (cytosol)
   Genes: 1158618.3.1537_42.peg

4. Transketolase, EC 2.2.1.1
   D-Erythrose 4-phosphate + D-xylulose 5-phosphate(2-) <-> D-Fructose 6-phosphate + Glyceraldehyde 3-phosphate  (cytosol)
   Genes: 1158618.3.1537_42.peg

5. ATPSedoheptulose 7-phosphate 1-phosphotransferase, EC 2.7.1.11
   ATP + Sedoheptulose 7-phosphate -> ADP + H+ + Sedoheptulose 1,7-bisphosphate  (cytosol)
   Genes: UCA_RS07470

6. Sedoheptulose 1,7-bisphosphate D-glyceraldehyde-3-phosphate-lyase, EC 4.1.2.13
   Sedoheptulose 1,7-bisphosphate <-> Dihydroxyacetone phosphate + D-Erythrose 4-phosphate  (cytosol)
   Genes: UCA_RS08110

7. 2-Deoxy-D-Ribose 1-Phosphate 1, 5-Phosphomutase Ec:5.4.2.7
   2-Deoxy-D-ribose 1-phosphate <-> 2-deoxy-D-ribose 5-phosphate(2-)  (cytosol)
   Genes: UCA_RS18820

8. beta-D-Glucose-6-phosphateNADP+ 1-oxoreductase, EC 1.1.1.49
   beta-D-glucose 6-phosphate + NADP+ <-> 6-phospho-D-glucono-1,5-lactone + H+ + NADPH  (cytosol)
   Genes: 1158618.3.1037_46.peg

9. 6-Phosphogluconolactonase, EC 3.1.1.31
   6-phospho-D-glucono-1,5-lactone + H2O -> 6-Phospho-D-gluconate + H+  (cytosol)
   Genes: 1158618.3.1856_32.peg

10. 6-phosphogluconate dehydratase, EC 4.2.1.12
   6-Phospho-D-gluconate -> 2-Dehydro-3-deoxy-D-gluconate 6-phosphate + H2O  (cytosol)

11. 2-dehydro-3-deoxy-phosphogluconate aldolase, EC 4.1.2.14
   2-Dehydro-3-deoxy-D-gluconate 6-phosphate -> Glyceraldehyde 3-phosphate + Pyruvate  (cytosol)

12. Phosphogluconate Dehydrogenase, EC 1.1.1.351, 1.1.1.44
   6-Phospho-D-gluconate + NADP+ -> CO2 + NADPH + D-ribulose 5-phosphate(2-)  (cytosol)
   Genes: 1158618.3.1083_18.peg or 1158618.3.2910_18.peg

13. Ribulose 5-Phosphate 3-Epimerase, EC 5.1.3.1
   D-ribulose 5-phosphate(2-) <-> D-xylulose 5-phosphate(2-)  (cytosol)
   Genes: UCA_RS16670

14. Ribose-5-Phosphate Isomerase, EC 5.3.1.6
   alpha-D-Ribose 5-phosphate <-> D-ribulose 5-phosphate(2-)  (cytosol)
   Genes: 1158618.3.246_39.peg

15. glucose 6-phosphate dehydrogenase
   D-Glucose 6-phosphate + NADP+ -> 6-phospho-D-glucono-1,5-lactone + H+ + NADPH  (cytosol)
   Genes: 1158618.3.1037_46.peg

16. Glucose dehydrogenase (ubiquinone-8 as acceptor)
   D-glucose [extracellular space] + H2O [extracellular space] + Ubiquinone-8 [cytosol] -> D-gluconate [extracellular space] + H+ [extracellular space] + Ubiquinol-8 [cytosol]

17. Gluconate dehydratase, EC 4.2.1.39
   D-gluconate -> 2-Dehydro-3-deoxy-D-gluconate + H2O  (cytosol)
   Genes: UCA_RS05155

18. gluconokinase, EC 2.7.1.12
   ATP + D-gluconate -> 6-Phospho-D-gluconate + ADP + H+  (cytosol)
   Genes: UCA_RS17155

19. beta-D-Glucose:NAD+ 1-oxoreductase, EC 1.1.1.47
   beta D-glucose + NAD+ <-> Gluconolactone + H+ + NADH  (cytosol)
   Genes: 1158618.3.121_16.peg

20. beta-D-Glucose:NADP+ 1-oxoreductase, EC 1.1.1.47
   beta D-glucose + NADP+ <-> Gluconolactone + H+ + NADPH  (cytosol)
   Genes: 1158618.3.121_16.peg

21. Phosphopentomutase, EC 5.4.2.-, 5.4.2.2, 5.4.2.7
   alpha-D-Ribose 1-phosphate <-> alpha-D-Ribose 5-phosphate  (cytosol)
   Genes: UCA_RS18820

22. Phosphoribosylpyrophosphate Synthetase, EC 2.7.6.1
   ATP + alpha-D-Ribose 5-phosphate <-> AMP + H+ + 5-Phospho-alpha-D-ribose 1-diphosphate  (cytosol)
   Genes: UCA_RS16860 or UCA_RS11875

23. Ribokinase, EC 2.7.1.15
   ATP + D-ribose -> ADP + H+ + alpha-D-Ribose 5-phosphate  (cytosol)
   Genes: UCA_RS15960

24. Xylulokinase, EC 2.7.1.17
   ATP + D-xylulose -> ADP + H+ + D-xylulose 5-phosphate(2-)  (cytosol)
   Genes: UCA_RS05100